Microbial metabolism in diverse environments - Ketogulonicigenium vulgare Y25 (part 2 of 2)
KEGG pathway kvu01120
Organism: Ketogulonicigenium vulgare Y25 (Prokaryotes > Bacteria > Alphaproteobacteria > Ketogulonicigenium)
The steps and any description are KEGG's general ones. This genome's genes are matched to them by orthology.

[Further reactions]
* L-Glutamate <=> L-Glutamine. 2 L-Glutamate + NADP+ <=> L-Glutamine + 2-Oxoglutarate + NADPH + H+ (R00114, EC 1.4.1.13). Catalysed by glutamate synthase (NADPH) large chain: EIO_2430, EIO_3068; glutamate synthase (NADPH) small chain: EIO_2432.
* 2-Oxoglutarate <=> Succinyl-CoA. 2-Oxoglutarate + CoA + NAD+ <=> Succinyl-CoA + CO2 + NADH + H+ (R08549, EC 1.2.1.105). Catalysed by 2-oxoglutarate dehydrogenase E1 component: EIO_0115; dihydrolipoyl dehydrogenase: EIO_0111, EIO_0414; 2-oxoglutarate dehydrogenase E2 component (dihydrolipoamide succinyltransferase): EIO_0113.
* 4-Aminobutanoate <=> Succinate semialdehyde. 4-Aminobutanoate + Pyruvate <=> Succinate semialdehyde + L-Alanine (R10178, EC 2.6.1.96). Catalysed by 4-aminobutyrate---pyruvate transaminase: EIO_0885.
* L-Glutamate <=> L-Glutamyl-tRNA(Glu). tRNA(Glu) + L-Glutamate + ATP <=> L-Glutamyl-tRNA(Glu) + Diphosphate + AMP (R05578, EC 6.1.1.17). Catalysed by glutamyl-tRNA synthetase: EIO_0867, EIO_2098.
* 5-Aminolevulinate <=> Porphobilinogen. 2 5-Aminolevulinate <=> Porphobilinogen + 2 H2O (R00036, EC 4.2.1.24). Catalysed by porphobilinogen synthase: EIO_1068.
* Porphobilinogen <=> Hydroxymethylbilane. 4 Porphobilinogen + H2O <=> Hydroxymethylbilane + 4 Ammonia (R00084, EC 2.5.1.61). Catalysed by hydroxymethylbilane synthase: hemC (EIO_0913).
* Hydroxymethylbilane <=> Uroporphyrinogen III. Hydroxymethylbilane <=> Uroporphyrinogen III + H2O (R03165, EC 4.2.1.75). Catalysed by uroporphyrinogen-III synthase: EIO_2680.
* 3-Phospho-D-glycerate <=> 3-Phosphonooxypyruvate. 3-Phospho-D-glycerate + NAD+ <=> 3-Phosphonooxypyruvate + NADH + H+ (R01513, EC 1.1.1.95). Catalysed by D-3-phosphoglycerate dehydrogenase / 2-oxoglutarate reductase: EIO_0005, serA (EIO_2961).
* D-Ribose 5-phosphate <=> 5-Phospho-alpha-D-ribose 1-diphosphate. ATP + D-Ribose 5-phosphate <=> AMP + 5-Phospho-alpha-D-ribose 1-diphosphate (R01049, EC 2.7.6.1). Catalysed by ribose-phosphate pyrophosphokinase: EIO_0934.
* D-Lysine <=> 6-Amino-2-oxohexanoate. D-Lysine + 2-Oxo acid <=> 6-Amino-2-oxohexanoate + D-Amino acid (R02851, EC 2.6.1.21). Catalysed by D-alanine transaminase: EIO_0362.
* L-Serine <=> O-Acetyl-L-serine. L-Serine + Acetyl-CoA <=> O-Acetyl-L-serine + CoA (R00586, EC 2.3.1.30). Catalysed by serine O-acetyltransferase: EIO_1166.
* Hydrogen sulfide + O-Acetyl-L-serine <=> Acetate + L-Cysteine. O-Acetyl-L-serine + Hydrogen sulfide <=> L-Cysteine + Acetate (R00897, EC 2.5.1.47). Catalysed by cysteine synthase: EIO_1639.
* L-Serine <=> 5,10-Methylenetetrahydromethanopterin. L-Serine + 5,6,7,8-Tetrahydromethanopterin <=> 5,10-Methylenetetrahydromethanopterin + Glycine + H2O (R09099, EC 2.1.2.1). Catalysed by glycine hydroxymethyltransferase: glyA.
* 2-Phospho-D-glycerate <=> 3-Phospho-D-glycerate (R01518, EC 5.4.2.12). Catalysed by 2,3-bisphosphoglycerate-independent phosphoglycerate mutase: gpmI (EIO_2619).
* 3-Fumarylpyruvate <=> Fumarate + Pyruvate. 3-Fumarylpyruvate + H2O <=> Fumarate + Pyruvate (R01085, EC 3.7.1.20). Catalysed by fumarylpyruvate hydrolase: EIO_1860, EIO_2994.
* 3,4-Dihydroxybenzoate <=> 3-Carboxy-cis,cis-muconate. 3,4-Dihydroxybenzoate + Oxygen <=> 3-Carboxy-cis,cis-muconate (R01631, EC 1.13.11.3). Catalysed by protocatechuate 3,4-dioxygenase, alpha subunit: EIO_3172; protocatechuate 3,4-dioxygenase, beta subunit: pcaH (EIO_3173).
* 4-Hydroxybenzoate <=> 3,4-Dihydroxybenzoate. 4-Hydroxybenzoate + Oxygen + NADPH + H+ <=> 3,4-Dihydroxybenzoate + NADP+ + H2O (R01298, EC 1.14.13.2). Catalysed by p-hydroxybenzoate 3-monooxygenase: EIO_3167.
* 2,3-Dihydroxytoluene <=> 2-Hydroxy-6-keto-2,4-heptadienoate. 2,3-Dihydroxytoluene + Oxygen <=> 2-Hydroxy-6-keto-2,4-heptadienoate (R04089, EC 1.13.11.2). Catalysed by catechol 2,3-dioxygenase: EIO_0883, EIO_2354.
* S-(Hydroxymethyl)glutathione <=> S-Formylglutathione. S-(Hydroxymethyl)glutathione + NAD+ <=> S-Formylglutathione + NADH + H+ (R06983, EC 1.1.1.284). Catalysed by S-(hydroxymethyl)glutathione dehydrogenase / alcohol dehydrogenase: adhC (EIO_0283).
* S-Formylglutathione <=> Formate. S-Formylglutathione + H2O <=> Formate + Glutathione (R00527, EC 3.1.2.12). Catalysed by S-formylglutathione hydrolase: EIO_0282.
* D-Gluconic acid <=> 6-Phospho-D-gluconate. ATP + D-Gluconic acid <=> ADP + 6-Phospho-D-gluconate (R01737, EC 2.7.1.12). Catalysed by gluconokinase: idnK (EIO_1892), EIO_3352.
* D-Gluconic acid <=> 2-Keto-D-gluconic acid. D-Gluconic acid + FAD <=> 2-Keto-D-gluconic acid + FADH2 (R01741, EC 1.1.99.3). Catalysed by gluconate 2-dehydrogenase alpha chain: EIO_0520; gluconate 2-dehydrogenase gamma chain: EIO_0521.
* 2-Dehydro-3-deoxy-D-gluconate <=> (4S)-4,6-Dihydroxy-2,5-dioxohexanoate. 2-Dehydro-3-deoxy-D-gluconate + NAD+ <=> (4S)-4,6-Dihydroxy-2,5-dioxohexanoate + NADH + H+ (R01542, EC 1.1.1.127). Catalysed by 2-dehydro-3-deoxy-D-gluconate 5-dehydrogenase: EIO_0302.
* L-Aspartate 4-semialdehyde <=> (2S,4S)-4-Hydroxy-2,3,4,5-tetrahydrodipicolinate. L-Aspartate 4-semialdehyde + Pyruvate <=> (2S,4S)-4-Hydroxy-2,3,4,5-tetrahydrodipicolinate + H2O (R10147, EC 4.3.3.7). Catalysed by 4-hydroxy-tetrahydrodipicolinate synthase: EIO_0509.
* Xanthine <=> Urate. Xanthine + NAD+ + H2O <=> Urate + NADH + H+ (R02103, EC 1.17.1.4). Catalysed by xanthine dehydrogenase small subunit: xdhA (EIO_0258); xanthine dehydrogenase large subunit: xdhB (EIO_0257).
* 5-Hydroxyisourate <=> 5-Hydroxy-2-oxo-4-ureido-2,5-dihydro-1H-imidazole-5-carboxylate. 5-Hydroxyisourate + H2O <=> 5-Hydroxy-2-oxo-4-ureido-2,5-dihydro-1H-imidazole-5-carboxylate (R06601, EC 3.5.2.17). Catalysed by 5-hydroxyisourate hydrolase: EIO_0977.
* (S)-Allantoin <=> Allantoate. (S)-Allantoin + H2O <=> Allantoate (R02425, EC 3.5.2.5). Catalysed by allantoinase: EIO_0976.
* Urea <=> HCO3- + Ammonia. Urea + 2 H2O <=> HCO3- + 2 Ammonia (R13420, EC 3.5.1.5). Catalysed by urease subunit alpha: ureC (EIO_0878); urease subunit beta: ureB (EIO_0877); urease subunit gamma: ureA (EIO_0876).
* Ammonia <=> L-Glutamine. ATP + L-Glutamate + Ammonia <=> ADP + Orthophosphate + L-Glutamine (R00253, EC 6.3.1.2). Catalysed by glutamine synthetase: EIO_0752, EIO_0754, EIO_2253.
* (S)-Ureidoglycine <=> (S)-Ureidoglycolate. (S)-Ureidoglycine + H2O <=> (S)-Ureidoglycolate + Ammonia (R05554, EC 3.5.3.26). Catalysed by (S)-ureidoglycine aminohydrolase: EIO_0975.
* Urate <=> 5-Hydroxyisourate. Urate + NADH + H+ + Oxygen <=> 5-Hydroxyisourate + NAD+ + H2O (R09514, EC 1.14.13.113). Catalysed by FAD-dependent urate hydroxylase: EIO_2118; FAD-dependent urate hydroxylase: EIO_0058, EIO_3146.
* Acrylic acid <=> Acrylamide. Acrylic acid + Ammonia <=> Acrylamide + H2O (R05551, EC 3.5.1.4). Catalysed by amidase: EIO_0672.
* 3'-Phosphoadenylyl sulfate <=> Adenylyl sulfate. 3'-Phosphoadenylyl sulfate + H2O <=> Adenylyl sulfate + Orthophosphate (R00508, EC 3.1.3.7). Catalysed by 3'(2'), 5'-bisphosphate nucleotidase: EIO_2701.
* O-Succinyl-L-homoserine + Hydrogen sulfide <=> L-Homocysteine + Succinate (R01288, EC 2.5.1.-). Catalysed by O-succinylhomoserine sulfhydrylase: EIO_1037.
* 3-Oxoadipate <=> 3-Oxoadipyl-CoA. Succinyl-CoA + 3-Oxoadipate <=> Succinate + 3-Oxoadipyl-CoA (R02990, EC 2.8.3.6). Catalysed by 3-oxoadipate CoA-transferase, alpha subunit: EIO_3178; 3-oxoadipate CoA-transferase, beta subunit: EIO_3177.
* Thiosulfate <=> Sulfite. Thiosulfate + Cyanide ion <=> Sulfite + Thiocyanate (R01931, EC 2.8.1.1). Catalysed by thiosulfate/3-mercaptopyruvate sulfurtransferase: EIO_0065, EIO_2298, EIO_2514, EIO_3245.
* 2-Dehydro-3-deoxy-L-galactonate <=> (4S)-4,6-Dihydroxy-2,5-dioxohexanoate. 2-Dehydro-3-deoxy-L-galactonate + NAD+ <=> (4S)-4,6-Dihydroxy-2,5-dioxohexanoate + NADH + H+ (R11035, EC 1.1.1.389). Catalysed by 2-dehydro-3-deoxy-L-galactonate 5-dehydrogenase: EIO_0307.
* Parapyruvate <=> Pyruvate. Parapyruvate <=> 2 Pyruvate (R00008, EC 4.1.3.17). Catalysed by 4-hydroxy-4-methyl-2-oxoglutarate aldolase: EIO_1889, menG (EIO_1907).
* D-Glucose 1-phosphate <=> UDP-glucose. UTP + D-Glucose 1-phosphate <=> Diphosphate + UDP-glucose (R00289, EC 2.7.7.9). Catalysed by UTP--glucose-1-phosphate uridylyltransferase: gtaB (EIO_2699).
* 4-Carboxy-4-hydroxy-2-oxoadipate <=> Pyruvate + Oxaloacetate. 4-Carboxy-4-hydroxy-2-oxoadipate <=> Oxaloacetate + Pyruvate (R00350, EC 4.1.3.17). Catalysed by 4-hydroxy-4-methyl-2-oxoglutarate aldolase: EIO_1889, menG.
* O-Phospho-L-serine <=> L-Serine. O-Phospho-L-serine + H2O <=> L-Serine + Orthophosphate (R00582, EC 3.1.3.3). Catalysed by phosphoserine phosphatase: EIO_2866.
* (R)-Lactate <=> Pyruvate. (R)-Lactate + NAD+ <=> Pyruvate + NADH + H+ (R00704, EC 1.1.1.28). Catalysed by D-lactate dehydrogenase (quinone): EIO_0742.
* Ethanol <=> Acetaldehyde. Ethanol + NAD+ <=> Acetaldehyde + NADH + H+ (R00754, EC 1.1.1.1). Catalysed by S-(hydroxymethyl)glutathione dehydrogenase / alcohol dehydrogenase: adhC.
* D-Fructose 1-phosphate <=> Glycerone phosphate. D-Fructose 1-phosphate <=> Glycerone phosphate + D-Glyceraldehyde (R02568, EC 4.1.2.13). Catalysed by fructose-bisphosphate aldolase, class I: EIO_1171.
* beta-D-Glucose <=> beta-D-Glucose 6-phosphate. ATP + beta-D-Glucose <=> ADP + beta-D-Glucose 6-phosphate (R01600, EC 2.7.1.2). Catalysed by glucokinase: EIO_1719.
* alpha-D-Glucose <=> alpha-D-Glucose 6-phosphate. ATP + alpha-D-Glucose <=> ADP + alpha-D-Glucose 6-phosphate (R01786, EC 2.7.1.2). Catalysed by glucokinase: EIO_1719.
* D-Glucose 1-phosphate <=> alpha-D-Glucose 6-phosphate (R00959, EC 5.4.2.2). Catalysed by phosphoglucomutase: pgm (EIO_1761).
* D-Glucuronate <=> D-Fructuronate (R01482, EC 5.3.1.12). Catalysed by glucuronate isomerase: EIO_3036.
* Pyridoxamine <=> Pyridoxal. Pyridoxamine + H2O + Oxygen <=> Pyridoxal + Ammonia + Hydrogen peroxide (R01710, EC 1.4.3.5). Catalysed by pyridoxamine 5'-phosphate oxidase: EIO_1111.
* Pyridoxine <=> Pyridoxal. Pyridoxine + Oxygen <=> Pyridoxal + Hydrogen peroxide (R01711, EC 1.4.3.5). Catalysed by pyridoxamine 5'-phosphate oxidase: EIO_1111.
* O-Phospho-L-homoserine <=> L-Threonine. O-Phospho-L-homoserine + H2O <=> L-Threonine + Orthophosphate (R01466, EC 4.2.3.1). Catalysed by threonine synthase: EIO_0774.
* L-Threonine <=> Glycine. L-Threonine <=> Glycine + Acetaldehyde (R00751, EC 4.1.2.48). Catalysed by threonine aldolase: EIO_0935.
* L-Homoserine <=> L-Aspartate 4-semialdehyde. L-Homoserine + NAD+ <=> L-Aspartate 4-semialdehyde + NADH + H+ (R01773, EC 1.1.1.3). Catalysed by homoserine dehydrogenase: EIO_2461.
* L-Homoserine <=> L-Aspartate 4-semialdehyde. L-Homoserine + NADP+ <=> L-Aspartate 4-semialdehyde + NADPH + H+ (R01775, EC 1.1.1.3). Catalysed by homoserine dehydrogenase: EIO_2461.
* L-Homoserine <=> O-Succinyl-L-homoserine. Succinyl-CoA + L-Homoserine <=> CoA + O-Succinyl-L-homoserine (R01777, EC 2.3.1.46). Catalysed by homoserine O-succinyltransferase/O-acetyltransferase: metA (EIO_1689).
* Androstenedione <=> Androsta-1,4-diene-3,17-dione. Androstenedione + Acceptor <=> Androsta-1,4-diene-3,17-dione + Reduced acceptor (R09884, EC 1.3.99.4). Catalysed by 3-oxosteroid 1-dehydrogenase: EIO_3010.
* D-Mannonate <=> D-Fructuronate. D-Mannonate + NAD+ <=> D-Fructuronate + NADH + H+ (R02454, EC 1.1.1.57). Catalysed by fructuronate reductase: EIO_3034.
* N-Succinyl-LL-2,6-diaminoheptanedioate <=> LL-2,6-Diaminoheptanedioate. N-Succinyl-LL-2,6-diaminoheptanedioate + H2O <=> Succinate + LL-2,6-Diaminoheptanedioate (R02734, EC 3.5.1.18). Catalysed by succinyl-diaminopimelate desuccinylase: EIO_1948, dapE (EIO_2626).
* LL-2,6-Diaminoheptanedioate <=> meso-2,6-Diaminoheptanedioate (R02735, EC 5.1.1.7). Catalysed by diaminopimelate epimerase: EIO_0310.
* meso-2,6-Diaminoheptanedioate <=> L-Lysine. meso-2,6-Diaminoheptanedioate <=> L-Lysine + CO2 (R00451, EC 4.1.1.20). Catalysed by diaminopimelate decarboxylase: EIO_0593.
* 2-Carboxy-2,5-dihydro-5-oxofuran-2-acetate <=> 3-Carboxy-cis,cis-muconate (R03307, EC 5.5.1.2). Catalysed by 3-carboxy-cis,cis-muconate cycloisomerase: pcaB (EIO_3170).
* 2-Carboxy-2,5-dihydro-5-oxofuran-2-acetate <=> 2-Oxo-2,3-dihydrofuran-5-acetate. 2-Carboxy-2,5-dihydro-5-oxofuran-2-acetate <=> 2-Oxo-2,3-dihydrofuran-5-acetate + CO2 (R03470, EC 4.1.1.44). Catalysed by 4-carboxymuconolactone decarboxylase: EIO_3174.
* O-Phospho-L-serine <=> 3-Phosphonooxypyruvate. O-Phospho-L-serine + 2-Oxoglutarate <=> 3-Phosphonooxypyruvate + L-Glutamate (R04173, EC 2.6.1.52). Catalysed by phosphoserine aminotransferase: EIO_0004.
* 2,3,4,5-Tetrahydrodipicolinate <=> (2S,4S)-4-Hydroxy-2,3,4,5-tetrahydrodipicolinate. 2,3,4,5-Tetrahydrodipicolinate + NAD+ + H2O <=> (2S,4S)-4-Hydroxy-2,3,4,5-tetrahydrodipicolinate + NADH + H+ (R04198, EC 1.17.1.8). Catalysed by 4-hydroxy-tetrahydrodipicolinate reductase: EIO_2842.
* 2,3,4,5-Tetrahydrodipicolinate <=> (2S,4S)-4-Hydroxy-2,3,4,5-tetrahydrodipicolinate. 2,3,4,5-Tetrahydrodipicolinate + NADP+ + H2O <=> (2S,4S)-4-Hydroxy-2,3,4,5-tetrahydrodipicolinate + NADPH + H+ (R04199, EC 1.17.1.8). Catalysed by 4-hydroxy-tetrahydrodipicolinate reductase: EIO_2842.
* 2,3,4,5-Tetrahydrodipicolinate <=> N-Succinyl-2-L-amino-6-oxoheptanedioate. Succinyl-CoA + 2,3,4,5-Tetrahydrodipicolinate + H2O <=> CoA + N-Succinyl-2-L-amino-6-oxoheptanedioate (R04365, EC 2.3.1.117). Catalysed by 2,3,4,5-tetrahydropyridine-2,6-dicarboxylate N-succinyltransferase: dapD (EIO_2629).
* N-Succinyl-LL-2,6-diaminoheptanedioate <=> N-Succinyl-2-L-amino-6-oxoheptanedioate. N-Succinyl-LL-2,6-diaminoheptanedioate + 2-Oxoglutarate <=> N-Succinyl-2-L-amino-6-oxoheptanedioate + L-Glutamate (R04475, EC 2.6.1.17). Catalysed by acetylornithine/N-succinyldiaminopimelate aminotransferase: argD (EIO_2186).
* 3-Sulfocatechol <=> 2-Hydroxymuconate. 3-Sulfocatechol + Oxygen + H2O <=> 2-Hydroxymuconate + Sulfite (R07795, EC 1.13.11.2). Catalysed by catechol 2,3-dioxygenase: EIO_0883, EIO_2354.
* Ethanol <=> Acetaldehyde. Ethanol + 2 Ferricytochrome c <=> 2 Ferrocytochrome c + Acetaldehyde + 2 H+ (R05198, EC 1.1.2.8). Catalysed by alcohol dehydrogenase (cytochrome c): EIO_0653, EIO_1909, EIO_2636, EIO_2658.
* 2-Chloroethanol <=> Chloroacetaldehyde. 2-Chloroethanol + 2 Ferricytochrome c <=> Chloroacetaldehyde + 2 Ferrocytochrome c + 2 H+ (R05285, EC 1.1.2.8). Catalysed by alcohol dehydrogenase (cytochrome c): EIO_0653, EIO_1909, EIO_2636, EIO_2658.
* Chloroacetaldehyde <=> Chloroacetic acid. Chloroacetaldehyde + NAD+ + H2O <=> Chloroacetic acid + NADH + H+ (R05286, EC 1.2.1.3). Catalysed by aldehyde dehydrogenase (NAD+): ald, EIO_2382.
* trans-3-Chloro-2-propene-1-ol <=> trans-3-Chloroallyl aldehyde. trans-3-Chloro-2-propene-1-ol + NAD+ <=> trans-3-Chloroallyl aldehyde + NADH + H+ (R05233, EC 1.1.1.1). Catalysed by S-(hydroxymethyl)glutathione dehydrogenase / alcohol dehydrogenase: adhC.
* trans-3-Chloroallyl aldehyde <=> trans-3-Chloroacrylic acid. trans-3-Chloroallyl aldehyde + H2O <=> trans-3-Chloroacrylic acid + 2 H+ (R05237, EC 1.2.1.3). Catalysed by aldehyde dehydrogenase (NAD+): ald, EIO_2382.
* cis-3-Chloro-2-propene-1-ol <=> cis-3-Chloroallyl aldehyde. cis-3-Chloro-2-propene-1-ol + NAD+ <=> cis-3-Chloroallyl aldehyde + NADH + H+ (R05234, EC 1.1.1.1). Catalysed by S-(hydroxymethyl)glutathione dehydrogenase / alcohol dehydrogenase: adhC.
* cis-3-Chloroallyl aldehyde <=> cis-3-Chloroacrylic acid. cis-3-Chloroallyl aldehyde + H2O <=> cis-3-Chloroacrylic acid + 2 H+ (R05238, EC 1.2.1.3). Catalysed by aldehyde dehydrogenase (NAD+): ald, EIO_2382.
* 3-Vinylcatechol <=> 2-Hydroxy-6-oxoocta-2,4,7-trienoate. 3-Vinylcatechol + Oxygen <=> 2-Hydroxy-6-oxoocta-2,4,7-trienoate (R05404, EC 1.13.11.2). Catalysed by catechol 2,3-dioxygenase: EIO_0883, EIO_2354.
* Phenylpropanoate <=> cis-3-(Carboxy-ethyl)-3,5-cyclo-hexadiene-1,2-diol. Phenylpropanoate + Oxygen + NADH + H+ <=> cis-3-(Carboxy-ethyl)-3,5-cyclo-hexadiene-1,2-diol + NAD+ (R06782, EC 1.14.12.19). Catalysed by 3-phenylpropionate/trans-cinnamate dioxygenase ferredoxin reductase component: EIO_0493.
* 4-Chlorocatechol <=> 5-Chloro-2-hydroxymuconic semialdehyde. 4-Chlorocatechol + Oxygen <=> 5-Chloro-2-hydroxymuconic semialdehyde (R05406, EC 1.13.11.2). Catalysed by catechol 2,3-dioxygenase: EIO_0883, EIO_2354.
* D-Mannonate <=> 2-Dehydro-3-deoxy-D-gluconate. D-Mannonate <=> 2-Dehydro-3-deoxy-D-gluconate + H2O (R05606, EC 4.2.1.8). Catalysed by mannonate dehydratase: EIO_3033.
* 1-Hydroxymethylnaphthalene <=> 1-Naphthaldehyde. 1-Hydroxymethylnaphthalene + NAD+ <=> 1-Naphthaldehyde + NADH + H+ (R06917, EC 1.1.1.1). Catalysed by S-(hydroxymethyl)glutathione dehydrogenase / alcohol dehydrogenase: adhC.
* (2-Naphthyl)methanol <=> 2-Naphthaldehyde. (2-Naphthyl)methanol + NAD+ <=> 2-Naphthaldehyde + NADH + H+ (R06927, EC 1.1.1.1). Catalysed by S-(hydroxymethyl)glutathione dehydrogenase / alcohol dehydrogenase: adhC.
* 2-Phenylacetamide <=> Phenylacetic acid. 2-Phenylacetamide + H2O <=> Phenylacetic acid + Ammonia (R02540, EC 3.5.1.4). Catalysed by amidase: EIO_0672.
* Benzamide <=> Benzoate. Benzamide + H2O <=> Benzoate + Ammonia (R05590, EC 3.5.1.4). Catalysed by amidase: EIO_0672.
* Trinitrotoluene <=> 4-Hydroxylamino-2,6-dinitrotoluene. Trinitrotoluene + 2 NADPH + 2 H+ <=> 4-Hydroxylamino-2,6-dinitrotoluene + 2 NADP+ + H2O (R08014, EC 1.-.-.-). Catalysed by N-ethylmaleimide reductase: EIO_2710.
* Trinitrotoluene <=> 4-Hydroxylamino-2,6-dinitrotoluene. Trinitrotoluene + 2 NADH + 2 H+ <=> 4-Hydroxylamino-2,6-dinitrotoluene + 2 NAD+ + H2O (R08017, EC 1.-.-.-). Catalysed by N-ethylmaleimide reductase: EIO_2710.
* Trinitrotoluene <=> 2-Hydroxylamino-4,6-dinitrotoluene. Trinitrotoluene + 2 NADH + 2 H+ <=> 2-Hydroxylamino-4,6-dinitrotoluene + 2 NAD+ + H2O (R08042, EC 1.-.-.-). Catalysed by N-ethylmaleimide reductase: EIO_2710.
* 2-Dehydro-3-deoxy-L-fuconate <=> 2,4-Diketo-3-deoxy-L-fuconate. 2-Dehydro-3-deoxy-L-fuconate + NAD+ <=> 2,4-Diketo-3-deoxy-L-fuconate + NADH + H+ (R10690, EC 1.1.1.434). Catalysed by 2-dehydro-3-deoxy-L-fuconate 4-dehydrogenase: EIO_1807.
* Oxamate <=> Ammonia + Oxalate. Oxamate + H2O <=> Oxalate + Ammonia (R11617, EC 3.5.1.126). Catalysed by oxamate amidohydrolase: EIO_1671, EIO_3087.

[Other genes on the map]
* EIO_0828: ferredoxin [K04755]

[Modules complete in this genome]
* Pentose phosphate pathway, oxidative phase, glucose-6P => ribulose-5P (M00006)
* Pentose phosphate pathway, non-oxidative phase, fructose-6P => ribose-5P (M00007)
* Entner-Doudoroff pathway, glucose-6P => glyceraldehyde-3P + pyruvate (M00008)
* CAM (Crassulacean acid metabolism), light (M00169)

[Related pathways]
* Glycolysis / Gluconeogenesis; Citrate cycle (TCA cycle); Pentose phosphate pathway; Fructose and mannose metabolism; Ascorbate and aldarate metabolism; Purine metabolism; Glycine, serine and threonine metabolism; Lysine biosynthesis; Lysine degradation; Tyrosine metabolism; Phenylalanine metabolism; Benzoate degradation; Inositol phosphate metabolism; Pyruvate metabolism; Xylene degradation; Toluene degradation; Chloroalkane and chloroalkene degradation; Naphthalene degradation; Aminobenzoate degradation; Glyoxylate and dicarboxylate metabolism; Nitrotoluene degradation; Styrene degradation; Methane metabolism; Carbon fixation by Calvin cycle; Other carbon fixation pathways; Vitamin B6 metabolism; Nicotinate and nicotinamide metabolism; Nitrogen metabolism; Sulfur metabolism
